Path2Models BMID000000140560: Citrate cycle (TCA cycle)
Organism: Geobacillus thermoleovorans CCB_US3_UF5
26 reactions and 51 genes.
The model assigns no subsystems; reactions are grouped by the KEGG pathway of their KEGG reaction, so a group may be only a fragment of its pathway. Arrows are two-way because the pipeline did not curate directions.

1. oxalosuccinate carboxy-lyase (2-oxoglutarate-forming), EC 1.1.1.41, 1.1.1.42, 4.1.1.-
   H(+) + oxalatosuccinate(3-) ⇌ CO(2) + 2-oxoglutarate  (intracellular)
   Genes: GTCCBUS3UF5_30800 or MetaCyc_GJY8_3143_MONOMER

2. 2-oxoglutarate:ferredoxin oxidoreductase (decarboxylating), EC 1.2.7.3
   2 H(+) + CO(2) + 2 reduced ferredoxin + succinyl-CoA(5-) ⇌ CoA + 2 oxidized ferredoxin + 2-oxoglutarate  (intracellular)
   Genes: GTCCBUS3UF5_14970 or GTCCBUS3UF5_14980 or GTCCBUS3UF5_11980 or GTCCBUS3UF5_11990 or GTCCBUS3UF5_12380 or GTCCBUS3UF5_26700

3. R00621, EC 1.2.4.2
   2 H(+) + 2-oxoglutarate + Thiamine diphosphate ⇌ CO(2) + 3-Carboxy-1-hydroxypropyl-ThPP  (intracellular)
   Genes: GTCCBUS3UF5_11980 or GTCCBUS3UF5_11990 or GTCCBUS3UF5_12380 or GTCCBUS3UF5_14970 or GTCCBUS3UF5_14980 or GTCCBUS3UF5_26700

4. R03316, EC 1.2.4.2
   [Dihydrolipoyllysine-residue succinyltransferase] S-succinyldihydrolipoyllysine + Thiamine diphosphate ⇌ 3-Carboxy-1-hydroxypropyl-ThPP + Enzyme N6-(lipoyl)lysine  (intracellular)
   Genes: GTCCBUS3UF5_11980 or GTCCBUS3UF5_11990 or GTCCBUS3UF5_12380 or GTCCBUS3UF5_14970 or GTCCBUS3UF5_14980 or GTCCBUS3UF5_26700

5. R03270, EC 1.2.4.1
   H(+) + [Dihydrolipoyllysine-residue acetyltransferase] S-acetyldihydrolipoyllysine + Thiamine diphosphate ⇌ 2-Hydroxyethyl-ThPP + Enzyme N6-(lipoyl)lysine  (intracellular)
   Genes: GTCCBUS3UF5_12350 or GTCCBUS3UF5_12360 or GTCCBUS3UF5_22990 or GTCCBUS3UF5_23000 or GTCCBUS3UF5_36180 or GTCCBUS3UF5_36190 or GTCCBUS3UF5_7920 or GTCCBUS3UF5_7930 or GTCCBUS3UF5_12370 or GTCCBUS3UF5_12380 or GTCCBUS3UF5_26700 or GTCCBUS3UF5_36200 or GTCCBUS3UF5_7940

6. pyruvate:thiamin diphosphate acetaldehydetransferase (decarboxylating), EC 1.2.4.1, 2.2.1.6, 4.1.1.1
   H(+) + H(+) + pyruvate + Thiamine diphosphate ⇌ CO(2) + 2-Hydroxyethyl-ThPP  (intracellular)
   Genes: GTCCBUS3UF5_12350 or GTCCBUS3UF5_12360 or GTCCBUS3UF5_22990 or GTCCBUS3UF5_23000 or GTCCBUS3UF5_36180 or GTCCBUS3UF5_36190 or GTCCBUS3UF5_7920 or GTCCBUS3UF5_7930 or GTCCBUS3UF5_23390 or GTCCBUS3UF5_29880 or GTCCBUS3UF5_29890 or GTCCBUS3UF5_4750 or GTCCBUS3UF5_12370 or GTCCBUS3UF5_12380 or GTCCBUS3UF5_26700 or GTCCBUS3UF5_36200 or GTCCBUS3UF5_7940 or MetaCyc_GJY8_855_MONOMER or MetaCyc_GJY8_1290_MONOMER or MetaCyc_GJY8_1291_MONOMER or MetaCyc_GJY8_2359_MONOMER or MetaCyc_GJY8_3699_MONOMER or MetaCyc_GJY8_3701_MONOMER

7. ATP:oxaloacetate carboxy-lyase (transphosphorylating;phosphoenolpyruvate-forming), EC 4.1.1.49
   CO(2) + ADP + phosphoenolpyruvate ⇌ ATP + oxaloacetate  (intracellular)
   Genes: GTCCBUS3UF5_32080 or MetaCyc_GJY8_3271_MONOMER

8. acetyl-CoA:oxaloacetate C-acetyltransferase (thioester-hydrolysing), EC 2.3.3.1, 2.3.3.3, 4.1.3.7
   H2O + acetyl-CoA(4-) + oxaloacetate ⇌ H(+) + CoA + citrate  (intracellular)
   Genes: GTCCBUS3UF5_23420 or GTCCBUS3UF5_30810 or MetaCyc_GJY8_2402_MONOMER or MetaCyc_GJY8_3144_MONOMER

9. citrate hydro-lyase (cis-aconitate-forming), EC 4.2.1.3, 4.2.1.4
   H2O + cis-aconitate(3-) ⇌ citrate  (intracellular)
   Genes: GTCCBUS3UF5_15490 or MetaCyc_GJY8_1603_MONOMER

10. acetyl-CoA:oxaloacetate C-acetyltransferase [(pro-S)-carboxymethyl-forming, ADP-phosphorylating], EC 2.3.3.8, 4.1.3.6
   CoA + citrate + ATP ⇌ acetyl-CoA(4-) + oxaloacetate + ADP + phosphate  (intracellular)
   Genes: GTCCBUS3UF5_23420 or GTCCBUS3UF5_30810

11. acetyl-CoA:enzyme N6-(dihydrolipoyl)lysine S-acetyltransferase, EC 2.3.1.12
   dihydrolipoylprotein + acetyl-CoA(4-) ⇌ CoA + [Dihydrolipoyllysine-residue acetyltransferase] S-acetyldihydrolipoyllysine  (intracellular)
   Genes: GTCCBUS3UF5_12370 or GTCCBUS3UF5_36200 or GTCCBUS3UF5_7940 or GTCCBUS3UF5_12350 or GTCCBUS3UF5_12360 or GTCCBUS3UF5_12380 or GTCCBUS3UF5_22990 or GTCCBUS3UF5_23000 or GTCCBUS3UF5_26700 or GTCCBUS3UF5_36180 or GTCCBUS3UF5_36190 or GTCCBUS3UF5_7920 or GTCCBUS3UF5_7930

12. pyruvate:ferredoxin 2-oxidoreductase (CoA-acetylating), EC 1.2.7.-, 1.2.7.1
   H(+) + CO(2) + reduced ferredoxin + acetyl-CoA(4-) ⇌ CoA + oxidized ferredoxin + pyruvate  (intracellular)
   Genes: GTCCBUS3UF5_12350 or GTCCBUS3UF5_12360 or GTCCBUS3UF5_12370 or GTCCBUS3UF5_12380 or GTCCBUS3UF5_22990 or GTCCBUS3UF5_23000 or GTCCBUS3UF5_26700 or GTCCBUS3UF5_36180 or GTCCBUS3UF5_36190 or GTCCBUS3UF5_36200 or GTCCBUS3UF5_7920 or GTCCBUS3UF5_7930 or GTCCBUS3UF5_7940

13. Pyruvate:carbon-dioxide ligase (ADP-forming), EC 6.4.1.1
   pyruvate + ATP + bicarbonate ⇌ H(+) + oxaloacetate + ADP + phosphate  (intracellular)
   Genes: GTCCBUS3UF5_12590 or MetaCyc_GJY8_1314_MONOMER

14. (S)-malate:NAD+ oxidoreductase, EC 1.1.1.299, 1.1.1.37, 1.1.1.38
   H(+) + NADH(2-) + oxaloacetate ⇌ NAD(+) + (S)-malate  (intracellular)
   Genes: GTCCBUS3UF5_30790

15. (S)-malate hydro-lyase (fumarate-forming), EC 4.2.1.2
   H2O + fumarate(2-) ⇌ (S)-malate  (intracellular)
   Genes: GTCCBUS3UF5_3330 or GTCCBUS3UF5_5380 or MetaCyc_GJY8_374_MONOMER

16. enzyme N6-(dihydrolipoyl)lysine:NAD+ oxidoreductase, EC 1.8.1.4
   H(+) + NADH(2-) + Enzyme N6-(lipoyl)lysine ⇌ dihydrolipoylprotein + NAD(+)  (intracellular)
   Genes: GTCCBUS3UF5_12380 or GTCCBUS3UF5_26700 or GTCCBUS3UF5_11980 or GTCCBUS3UF5_11990 or GTCCBUS3UF5_14970 or GTCCBUS3UF5_14980 or GTCCBUS3UF5_26670 or GTCCBUS3UF5_26680 or GTCCBUS3UF5_26690 or GTCCBUS3UF5_12350 or GTCCBUS3UF5_12360 or GTCCBUS3UF5_12370 or GTCCBUS3UF5_22990 or GTCCBUS3UF5_23000 or GTCCBUS3UF5_36180 or GTCCBUS3UF5_36190 or GTCCBUS3UF5_36200 or GTCCBUS3UF5_7920 or GTCCBUS3UF5_7930 or GTCCBUS3UF5_7940

17. succinyl-CoA:enzyme N6-(dihydrolipoyl)lysine S-succinyltransferase, EC 2.3.1.61
   dihydrolipoylprotein + succinyl-CoA(5-) ⇌ CoA + [Dihydrolipoyllysine-residue succinyltransferase] S-succinyldihydrolipoyllysine  (intracellular)
   Genes: GTCCBUS3UF5_11990 or GTCCBUS3UF5_11980 or GTCCBUS3UF5_12380 or GTCCBUS3UF5_14970 or GTCCBUS3UF5_14980 or GTCCBUS3UF5_26700

18. Isocitrate:NAD+ oxidoreductase (decarboxylating), EC 1.1.1.286, 1.1.1.41
   NAD(+) + isocitrate(3-) ⇌ NADH(2-) + CO(2) + 2-oxoglutarate  (intracellular)
   Genes: GTCCBUS3UF5_30800

19. GTP:oxaloacetate carboxy-lyase (adding GTP;phosphoenolpyruvate-forming), EC 4.1.1.32
   H(+) + oxaloacetate + GTP ⇌ CO(2) + GDP(2-) + phosphoenolpyruvate  (intracellular)
   Genes: GTCCBUS3UF5_32080

20. ITP:oxaloacetate carboxy-lyase (adding ITP; phosphoenolpyruvate-forming), EC 4.1.1.32, 4.1.1.49
   H(+) + CO(2) + phosphoenolpyruvate + IDP ⇌ ITP(3-) + oxaloacetate  (intracellular)
   Genes: GTCCBUS3UF5_32080

21. Succinate:CoA ligase (IDP-forming), EC 6.2.1.4
   H(+) + phosphate + IDP + succinyl-CoA(5-) ⇌ CoA + succinate(2-) + ITP(3-)  (intracellular)
   Genes: GTCCBUS3UF5_13990 or GTCCBUS3UF5_14000

22. Succinate:CoA ligase (ADP-forming), EC 6.2.1.4, 6.2.1.5
   ADP + phosphate + succinyl-CoA(5-) ⇌ CoA + succinate(2-) + ATP  (intracellular)
   Genes: GTCCBUS3UF5_13990 or GTCCBUS3UF5_14000

23. Succinate:CoA ligase (GDP-forming), EC 6.2.1.4
   H(+) + CoA + succinate(2-) + GTP ⇌ GDP(2-) + phosphate + succinyl-CoA(5-)  (intracellular)
   Genes: GTCCBUS3UF5_13990 or GTCCBUS3UF5_14000

24. Succinate:ubiquinone oxidoreductase, EC 1.3.5.1
   succinate(2-) + Ubiquinone ⇌ Ubiquinol + fumarate(2-)  (intracellular)
   Genes: GTCCBUS3UF5_29990 or GTCCBUS3UF5_30000 or GTCCBUS3UF5_30010

25. Isocitrate:NADP+ oxidoreductase, EC 1.1.1.42
   H(+) + oxalatosuccinate(3-) + NADPH ⇌ NADP(+) + isocitrate(3-)  (intracellular)
   Genes: GTCCBUS3UF5_30800

26. isocitrate hydro-lyase (cis-aconitate-forming), EC 4.2.1.3
   H2O + cis-aconitate(3-) ⇌ isocitrate(3-)  (intracellular)
   Genes: GTCCBUS3UF5_15490

Genes: GTCCBUS3UF5_12350, GTCCBUS3UF5_12360, GTCCBUS3UF5_22990, GTCCBUS3UF5_23000, GTCCBUS3UF5_36180, GTCCBUS3UF5_36190, GTCCBUS3UF5_7920, GTCCBUS3UF5_7930, GTCCBUS3UF5_23390, GTCCBUS3UF5_29880, GTCCBUS3UF5_29890, GTCCBUS3UF5_4750, GTCCBUS3UF5_12370, GTCCBUS3UF5_12380, GTCCBUS3UF5_26700, GTCCBUS3UF5_36200, GTCCBUS3UF5_7940, MetaCyc_GJY8_855_MONOMER, MetaCyc_GJY8_1290_MONOMER, MetaCyc_GJY8_1291_MONOMER, MetaCyc_GJY8_2359_MONOMER, MetaCyc_GJY8_3699_MONOMER, MetaCyc_GJY8_3701_MONOMER, GTCCBUS3UF5_11980, GTCCBUS3UF5_11990, GTCCBUS3UF5_14970, GTCCBUS3UF5_14980, GTCCBUS3UF5_26670, GTCCBUS3UF5_26680, GTCCBUS3UF5_26690, GTCCBUS3UF5_32080, MetaCyc_GJY8_3271_MONOMER, GTCCBUS3UF5_13990, GTCCBUS3UF5_14000, GTCCBUS3UF5_30800, MetaCyc_GJY8_3143_MONOMER, GTCCBUS3UF5_3330, GTCCBUS3UF5_5380, MetaCyc_GJY8_374_MONOMER, GTCCBUS3UF5_15490, MetaCyc_GJY8_1603_MONOMER, GTCCBUS3UF5_23420, GTCCBUS3UF5_30810, MetaCyc_GJY8_2402_MONOMER, MetaCyc_GJY8_3144_MONOMER, GTCCBUS3UF5_30790, GTCCBUS3UF5_12590, MetaCyc_GJY8_1314_MONOMER, GTCCBUS3UF5_29990, GTCCBUS3UF5_30000, GTCCBUS3UF5_30010